A KEGG organism pathway
Organism: Escherichia coli O25b:K100:H4-ST131 EC958 (UPEC) (Prokaryotes > Bacteria > Enterobacteria > Escherichia)
Derived from the reference map by orthology, which does not show that the pathway is active here.

Reactions:
- L-Tyrosine => L-Tyrosyl-tRNA(Tyr). ATP + L-Tyrosine + tRNA(Tyr) <=> AMP + Diphosphate + L-Tyrosyl-tRNA(Tyr) (R02918, EC 6.1.1.1). Catalysed by tyrosyl-tRNA synthetase: tyrS (EC958_1860).
- L-Alanine => L-Alanyl-tRNA. ATP + L-Alanine + tRNA(Ala) <=> AMP + Diphosphate + L-Alanyl-tRNA (R03038, EC 6.1.1.7). Catalysed by alanyl-tRNA synthetase: alaS (EC958_2962).
- L-Arginine => L-Arginyl-tRNA(Arg). ATP + L-Arginine + tRNA(Arg) <=> AMP + Diphosphate + L-Arginyl-tRNA(Arg) (R03646, EC 6.1.1.19). Catalysed by arginyl-tRNA synthetase: argS (EC958_2099).
- L-Asparagine => L-Asparaginyl-tRNA(Asn). ATP + L-Asparagine + tRNA(Asn) <=> AMP + Diphosphate + L-Asparaginyl-tRNA(Asn) (R03648, EC 6.1.1.22). Catalysed by asparaginyl-tRNA synthetase: asnS (EC958_1141).
- L-Cysteine => L-Cysteinyl-tRNA(Cys). ATP + L-Cysteine + tRNA(Cys) <=> AMP + Diphosphate + L-Cysteinyl-tRNA(Cys) (R03650, EC 6.1.1.16). Catalysed by cysteinyl-tRNA synthetase: cysS (EC958_0665).
- L-Glutamine => Glutaminyl-tRNA. ATP + L-Glutamine + tRNA(Gln) <=> AMP + Diphosphate + Glutaminyl-tRNA (R03652, EC 6.1.1.18). Catalysed by glutaminyl-tRNA synthetase: glnS (EC958_0798).
- Glycine => Glycyl-tRNA(Gly). ATP + Glycine + tRNA(Gly) <=> AMP + Diphosphate + Glycyl-tRNA(Gly) (R03654, EC 6.1.1.14). Catalysed by glycyl-tRNA synthetase alpha chain: glyQ (EC958_3965); glycyl-tRNA synthetase beta chain: EC958_3964.
- L-Histidine => L-Histidyl-tRNA(His). ATP + L-Histidine + tRNA(His) <=> AMP + Diphosphate + L-Histidyl-tRNA(His) (R03655, EC 6.1.1.21). Catalysed by histidyl-tRNA synthetase: hisS (EC958_2824).
- L-Isoleucine => L-Isoleucyl-tRNA(Ile). ATP + L-Isoleucine + tRNA(Ile) <=> AMP + Diphosphate + L-Isoleucyl-tRNA(Ile) (R03656, EC 6.1.1.5). Catalysed by isoleucyl-tRNA synthetase: ileS (EC958_0158).
- L-Leucine => L-Leucyl-tRNA. ATP + L-Leucine + tRNA(Leu) <=> AMP + Diphosphate + L-Leucyl-tRNA (R03657, EC 6.1.1.4). Catalysed by leucyl-tRNA synthetase: leuS (EC958_0761).
- L-Lysine => L-Lysyl-tRNA. ATP + L-Lysine + tRNA(Lys) <=> AMP + Diphosphate + L-Lysyl-tRNA (R03658, EC 6.1.1.6). Catalysed by lysyl-tRNA synthetase, class II: lysS (EC958_3171), lysU (EC958_4618).
- L-Methionine => L-Methionyl-tRNA. ATP + L-Methionine + tRNA(Met) <=> AMP + Diphosphate + L-Methionyl-tRNA (R03659, EC 6.1.1.10). Catalysed by methionyl-tRNA synthetase: metG (EC958_2449).
- L-Methionyl-tRNA + 10-Formyltetrahydrofolate <=> Tetrahydrofolate + N-Formylmethionyl-tRNA (R03940, EC 2.1.2.9). Catalysed by methionyl-tRNA formyltransferase: EC958_3681.
- L-Phenylalanine => L-Phenylalanyl-tRNA(Phe). ATP + L-Phenylalanine + tRNA(Phe) <=> AMP + Diphosphate + L-Phenylalanyl-tRNA(Phe) (R03660, EC 6.1.1.20). Catalysed by phenylalanyl-tRNA synthetase alpha chain: pheS (EC958_1936); phenylalanyl-tRNA synthetase beta chain: pheT (EC958_1935).
- L-Proline => L-Prolyl-tRNA(Pro). ATP + L-Proline + tRNA(Pro) <=> AMP + Diphosphate + L-Prolyl-tRNA(Pro) (R03661, EC 6.1.1.15). Catalysed by prolyl-tRNA synthetase: proS (EC958_0341).
- L-Serine => L-Seryl-tRNA(Ser). ATP + L-Serine + tRNA(Ser) <=> AMP + Diphosphate + L-Seryl-tRNA(Ser) (R03662, EC 6.1.1.11). Catalysed by seryl-tRNA synthetase: serS (EC958_1005).
- L-Threonine => L-Threonyl-tRNA(Thr). ATP + L-Threonine + tRNA(Thr) <=> AMP + Diphosphate + L-Threonyl-tRNA(Thr) (R03663, EC 6.1.1.3). Catalysed by threonyl-tRNA synthetase: thrS (EC958_1940).
- L-Tryptophan => L-Tryptophanyl-tRNA(Trp). ATP + L-Tryptophan + tRNA(Trp) <=> AMP + Diphosphate + L-Tryptophanyl-tRNA(Trp) (R03664, EC 6.1.1.2). Catalysed by tryptophanyl-tRNA synthetase: trpS (EC958_3775).
- L-Valine => L-Valyl-tRNA(Val). ATP + L-Valine + tRNA(Val) <=> AMP + Diphosphate + L-Valyl-tRNA(Val) (R03665, EC 6.1.1.9). Catalysed by valyl-tRNA synthetase: valS (EC958_4752).
- L-Aspartate => L-Aspartyl-tRNA(Asp). tRNA(Asp) + L-Aspartate + ATP <=> L-Aspartyl-tRNA(Asp) + Diphosphate + AMP (R05577, EC 6.1.1.12). Catalysed by aspartyl-tRNA synthetase: aspS (EC958_2089).
- L-Glutamate => L-Glutamyl-tRNA(Glu). tRNA(Glu) + L-Glutamate + ATP <=> L-Glutamyl-tRNA(Glu) + Diphosphate + AMP (R05578, EC 6.1.1.17). Catalysed by glutamyl-tRNA synthetase: gltX (EC958_5016).
- L-Serine => L-Seryl-tRNA(Sec). ATP + L-Serine + tRNA(Sec) <=> AMP + Diphosphate + L-Seryl-tRNA(Sec) (R08218, EC 6.1.1.11). Catalysed by seryl-tRNA synthetase: serS.
- L-Seryl-tRNA(Sec) => L-Selenocysteinyl-tRNA(Sec). L-Seryl-tRNA(Sec) + Selenophosphoric acid <=> L-Selenocysteinyl-tRNA(Sec) + Orthophosphate (R08219, EC 2.9.1.1). Catalysed by L-seryl-tRNA(Ser) seleniumtransferase: selA (EC958_3999).

Other genes on the map:
- tRNA-Cys: tRNA Cys [K14222]
- tRNA-Gln-2: tRNA-Gln [K14223]
- tRNA-His: tRNA His [K14226]
- tRNA-Ile-2: tRNA-Ile [K14227]
- tRNA-Ser-7: tRNA-Ser [K14228]
- tRNA-Met-4: tRNA-Met [K14230]
- tRNA-Trp: tRNA Trp [K14235]
- tRNA-Tyr-2: tRNA-Tyr [K14236]
- tRNA-Val-2: tRNA-Val [K14237]
- tRNA-Val-7: tRNA-Val [K14237]
- tRNA-Sec: tRNA Sec [K14238]

This pathway is Aminoacyl-tRNA biosynthesis - Escherichia coli O25b:K100:H4-ST131 EC958 (UPEC).
KEGG pathway ecos00970
Class: Genetic Information Processing > Translation
